A KEGG organism pathway
Organism: Pseudomonas frederiksbergensis (Prokaryotes > Bacteria > other Gammaproteobacteria > Pseudomonas) (part 8 of 11)
Genes are placed on KEGG's reference pathway by orthology. The organism may not use every step.

Further reactions:
  4-Hydroxyphenylacetaldehyde <=> 4-Hydroxyphenylacetate. 4-Hydroxyphenylacetaldehyde + NAD+ + H2O <=> 4-Hydroxyphenylacetate + NADH + H+ (R02695, EC 1.2.1.39). Catalysed by phenylacetaldehyde dehydrogenase: PFAS1_02690.
  Mandelonitrile <=> Prunasin. Prunasin + H2O <=> Mandelonitrile + D-Glucose (R02558, EC 3.2.1.21). Catalysed by beta-glucosidase: PFAS1_18145.
  Prunasin <=> Amygdalin. Prunasin + D-Glucose <=> Amygdalin + H2O (R02985, EC 3.2.1.21). Catalysed by beta-glucosidase: PFAS1_18145.
  Quercetin <=> Isoquercitrin. Isoquercitrin + H2O <=> Quercetin + beta-D-Glucose (R13065, EC 3.2.1.21). Catalysed by beta-glucosidase: PFAS1_18145.
  4-Coumaryl alcohol <=> p-Hydroxyphenyl lignin (R04007, EC 1.11.1.21). Catalysed by catalase-peroxidase: PFAS1_24750.
  Coniferyl alcohol <=> Guaiacyl lignin (R02596, EC 1.11.1.21). Catalysed by catalase-peroxidase: PFAS1_24750.
  Sinapyl alcohol <=> Syringyl lignin (R03919, EC 1.11.1.21). Catalysed by catalase-peroxidase: PFAS1_24750.
  Itaconate <=> Itaconyl-CoA. ATP + Itaconate + CoA <=> ADP + Orthophosphate + Itaconyl-CoA (R02404, EC 6.2.1.5). Catalysed by succinyl-CoA synthetase alpha subunit: PFAS1_19600; succinyl-CoA synthetase beta subunit: PFAS1_19595.
  Glycerone phosphate <=> Methylglyoxal. Glycerone phosphate <=> Methylglyoxal + Orthophosphate (R01016, EC 4.2.3.3). Catalysed by methylglyoxal synthase: PFAS1_04830.
  2-Deoxy-5-keto-D-gluconic acid 6-phosphate <=> 2-Deoxy-5-keto-D-gluconic acid. 2-Deoxy-5-keto-D-gluconic acid + ATP <=> 2-Deoxy-5-keto-D-gluconic acid 6-phosphate + ADP (R05661, EC 2.7.1.92). Catalysed by 5-dehydro-2-deoxygluconokinase: PFAS1_22550.
  GTP <=> GMP. GTP + H2O <=> GMP + Diphosphate (R00426, EC 3.6.1.9). Catalysed by nucleoside triphosphate diphosphatase: PFAS1_03965.
  GTP <=> Guanosine 3'-diphosphate 5'-triphosphate. ATP + GTP <=> AMP + Guanosine 3'-diphosphate 5'-triphosphate (R00429, EC 2.7.6.5). Catalysed by GTP diphosphokinase / guanosine-3',5'-bis(diphosphate) 3'-diphosphatase: PFAS1_11865.
  Guanosine 3'-diphosphate 5'-triphosphate <=> Guanosine 3',5'-bis(diphosphate). Guanosine 3'-diphosphate 5'-triphosphate + H2O <=> Guanosine 3',5'-bis(diphosphate) + Orthophosphate (R03409, EC 3.6.1.11, 3.6.1.40). Catalysed by exopolyphosphatase / guanosine-5'-triphosphate,3'-diphosphate pyrophosphatase: PFAS1_12365, PFAS1_28470.
  Guanosine 3',5'-bis(diphosphate) <=> GDP. Guanosine 3',5'-bis(diphosphate) + H2O <=> GDP + Diphosphate (R00336, EC 3.1.7.2). Catalysed by GTP diphosphokinase / guanosine-3',5'-bis(diphosphate) 3'-diphosphatase: PFAS1_11865.
  GDP <=> GTP. GTP + Pyruvate <=> GDP + Phosphoenolpyruvate (R00430, EC 2.7.1.40). Catalysed by pyruvate kinase: PFAS1_05190, PFAS1_19465.
  GTP <=> 3',5'-Cyclic GMP. GTP <=> 3',5'-Cyclic GMP + Diphosphate (R00434, EC 4.6.1.1). Catalysed by adenylate cyclase, class 1: PFAS1_12220.
  Guanine <=> GMP. GMP + Diphosphate <=> Guanine + 5-Phospho-alpha-D-ribose 1-diphosphate (R01229, EC 2.4.2.22, 2.4.2.8). Catalysed by hypoxanthine phosphoribosyltransferase: PFAS1_16330; xanthine phosphoribosyltransferase: PFAS1_12040.
  Xanthine <=> Xanthosine 5'-phosphate. Xanthosine 5'-phosphate + Diphosphate <=> Xanthine + 5-Phospho-alpha-D-ribose 1-diphosphate (R02142, EC 2.4.2.22, 2.4.2.8). Catalysed by hypoxanthine phosphoribosyltransferase: PFAS1_16330; xanthine phosphoribosyltransferase: PFAS1_12040.
  Xanthosine 5'-phosphate <=> Xanthosine. Xanthosine 5'-phosphate + H2O <=> Xanthosine + Orthophosphate (R02719, EC 3.1.3.5). Catalysed by 5'-nucleotidase: PFAS1_01795; 5'/3'-nucleotidase: PFAS1_17510.
  Xanthosine <=> Xanthine. Xanthosine + Orthophosphate <=> Xanthine + alpha-D-Ribose 1-phosphate (R02297, EC 2.4.2.1). Catalysed by purine/pyrimidine-nucleoside phosphorylase: PFAS1_02950.
  dGTP <=> dGMP. dGTP + H2O <=> dGMP + Diphosphate (R01855, EC 3.6.1.-). Catalysed by XTP/dITP diphosphohydrolase: PFAS1_13025.
  dGTP <=> Deoxyguanosine. dGTP + H2O <=> Deoxyguanosine + Triphosphate (R01856, EC 3.1.5.1). Catalysed by dGTPase: PFAS1_03050.
  Deoxyguanosine <=> dGMP. dGMP + H2O <=> Deoxyguanosine + Orthophosphate (R01968, EC 3.1.3.5). Catalysed by 5'-nucleotidase: PFAS1_01795; 5'/3'-nucleotidase: PFAS1_17510.
  GTP <=> dGTP. GTP + Formate <=> dGTP + CO2 + H2O (R11633, EC 1.1.98.6). Catalysed by ribonucleoside-triphosphate reductase (formate): PFAS1_25060.
  Dihydrofolate <=> Folate. Dihydrofolate + NAD+ <=> Folate + NADH + H+ (R02235, EC 1.5.1.3). Catalysed by dihydrofolate reductase: PFAS1_12850.
  Folate <=> Tetrahydrofolate. Tetrahydrofolate + 2 NAD+ <=> Folate + 2 NADH + 2 H+ (R00937, EC 1.5.1.3). Catalysed by dihydrofolate reductase: PFAS1_12850.
  Tetrahydrofolate <=> 10-Formyltetrahydrofolate. 10-Formyltetrahydrofolate + H2O <=> Formate + Tetrahydrofolate (R00944, EC 3.5.1.10). Catalysed by formyltetrahydrofolate deformylase: PFAS1_05100, PFAS1_13650.
  Folinic acid <=> 5,10-Methenyltetrahydrofolate. ATP + Folinic acid + H+ <=> ADP + Orthophosphate + 5,10-Methenyltetrahydrofolate (R02301, EC 6.3.3.2). Catalysed by 5-formyltetrahydrofolate cyclo-ligase: PFAS1_12455.
  Tetrahydrofolate <=> 10-Formyltetrahydrofolate. L-Methionyl-tRNA + 10-Formyltetrahydrofolate <=> Tetrahydrofolate + N-Formylmethionyl-tRNA (R03940, EC 2.1.2.9). Catalysed by methionyl-tRNA formyltransferase: PFAS1_10915.
  Tetrahydrofolate <=> 5,10-Methenyltetrahydrofolate. 5'-Phosphoribosylglycinamide + 5,10-Methenyltetrahydrofolate + H2O <=> 5'-Phosphoribosyl-N-formylglycinamide + Tetrahydrofolate (R04326, EC 2.1.2.2). Catalysed by phosphoribosylglycinamide formyltransferase 1: PFAS1_19670.
  Folate <=> Tetrahydrofolate. Tetrahydrofolate + 2 NADP+ <=> Folate + 2 NADPH + 2 H+ (R00940, EC 1.5.1.3). Catalysed by dihydrofolate reductase: PFAS1_12850.
  Dihydrofolate <=> Folate. Dihydrofolate + NADP+ <=> Folate + NADPH + H+ (R02236, EC 1.5.1.3). Catalysed by dihydrofolate reductase: PFAS1_12850.
  Thiosulfate <=> Sulfite. Thiosulfate + Cyanide ion <=> Sulfite + Thiocyanate (R01931, EC 2.8.1.1). Catalysed by thiosulfate/3-mercaptopyruvate sulfurtransferase: PFAS1_08610, PFAS1_12935; thiosulfate sulfurtransferase: PFAS1_13960.
  P1,P4-Bis(5'-adenosyl)tetraphosphate <=> ADP. P1,P4-Bis(5'-adenosyl)tetraphosphate + H2O <=> 2 ADP (R00125, EC 3.6.1.41). Catalysed by bis(5'-nucleosyl)-tetraphosphatase (symmetrical): PFAS1_13965.
  AMP <=> Adenine. AMP + H2O <=> Adenine + D-Ribose 5-phosphate (R00182, EC 3.2.2.4). Catalysed by AMP nucleosidase: PFAS1_15040; pyrimidine/purine-5'-nucleotide nucleosidase: PFAS1_22780.
  Adenosine <=> Adenine. Adenosine + Orthophosphate <=> Adenine + alpha-D-Ribose 1-phosphate (R01561, EC 2.4.2.1). Catalysed by purine-nucleoside/S-methyl-5'-thioadenosine phosphorylase / adenosine deaminase: PFAS1_15575; purine/pyrimidine-nucleoside phosphorylase: PFAS1_02950.
  AMP <=> Adenine. AMP + Diphosphate <=> Adenine + 5-Phospho-alpha-D-ribose 1-diphosphate (R00190, EC 2.4.2.7). Catalysed by adenine phosphoribosyltransferase: PFAS1_20780.
  ATP <=> AMP. ATP + H2O <=> AMP + Diphosphate (R00087, EC 3.6.1.9). Catalysed by nucleoside triphosphate diphosphatase: PFAS1_03965.
  ATP <=> 3',5'-Cyclic AMP. ATP <=> 3',5'-Cyclic AMP + Diphosphate (R00089, EC 4.6.1.1). Catalysed by adenylate cyclase, class 1: PFAS1_12220.
  3',5'-Cyclic AMP <=> AMP. 3',5'-Cyclic AMP + H2O <=> AMP (R00191, EC 3.1.4.53). Catalysed by 3',5'-cyclic-AMP phosphodiesterase: PFAS1_08670.
  dATP <=> dADP. dATP + Pyruvate <=> dADP + Phosphoenolpyruvate (R01138, EC 2.7.1.40). Catalysed by pyruvate kinase: PFAS1_05190, PFAS1_19465.
  dADP <=> dAMP. ATP + dAMP <=> ADP + dADP (R01547, EC 2.7.4.3). Catalysed by adenylate kinase: PFAS1_17220.
  dAMP <=> Deoxyadenosine. dAMP + H2O <=> Deoxyadenosine + Orthophosphate (R02088, EC 3.1.3.5). Catalysed by 5'-nucleotidase: PFAS1_01795; 5'/3'-nucleotidase: PFAS1_17510.
  ATP <=> dATP. ATP + Formate <=> dATP + CO2 + H2O (R11634, EC 1.1.98.6). Catalysed by ribonucleoside-triphosphate reductase (formate): PFAS1_25060.
  Dimethyl sulfone <=> Methanesulfonic acid. Dimethyl sulfone + 2 Reduced FMN + 2 Oxygen <=> Methanesulfonic acid + Formaldehyde + 2 FMN + 2 H2O (R10203, EC 1.14.14.35). Catalysed by dimethylsulfone monooxygenase: PFAS1_25760.
  Methanesulfonic acid <=> Sulfite. Methanesulfonic acid + Reduced FMN + Oxygen <=> FMN + Sulfite + H2O + Formaldehyde (R10206, EC 1.14.14.34, 1.14.14.5). Catalysed by FMN reductase: PFAS1_12575; alkanesulfonate monooxygenase: PFAS1_12585.
  L-Methionine <=> L-Methionine S-oxide. L-Methionine + Thioredoxin disulfide + H2O <=> L-Methionine S-oxide + Thioredoxin (R02025, EC 1.8.4.14). Catalysed by L-methionine (R)-S-oxide reductase: PFAS1_03075.
  Cob(I)yrinate a,c diamide <=> Adenosyl cobyrinate a,c diamide. Cob(I)yrinate a,c diamide + ATP <=> Adenosyl cobyrinate a,c diamide + Triphosphate (R05220, EC 2.5.1.17). Catalysed by cob(I)alamin adenosyltransferase: PFAS1_05035; cob(I)alamin adenosyltransferase: PFAS1_19720.
  1-(5'-Phosphoribosyl)-5-amino-4-imidazolecarboxamide <=> 5-Amino-4-imidazolecarboxyamide. 1-(5'-Phosphoribosyl)-5-amino-4-imidazolecarboxamide + Diphosphate <=> 5-Amino-4-imidazolecarboxyamide + 5-Phospho-alpha-D-ribose 1-diphosphate (R04378, EC 2.4.2.7). Catalysed by adenine phosphoribosyltransferase: PFAS1_20780.
  Hypoxanthine <=> Adenine. Adenine + H2O <=> Hypoxanthine + Ammonia (R01244, EC 3.5.4.2). Catalysed by adenine deaminase: PFAS1_07770.
  IMP <=> Hypoxanthine. IMP + Diphosphate <=> Hypoxanthine + 5-Phospho-alpha-D-ribose 1-diphosphate (R01132, EC 2.4.2.8). Catalysed by hypoxanthine phosphoribosyltransferase: PFAS1_16330.
  Dimethylallyl diphosphate <=> tRNA containing 6-isopentenyladenosine. Dimethylallyl diphosphate + tRNA adenine <=> Diphosphate + tRNA containing 6-isopentenyladenosine (R01122, EC 2.5.1.75). Catalysed by tRNA dimethylallyltransferase: PFAS1_08545.
  3-Methyl-2-oxobutanoic acid <=> L-Valine. L-Valine + Pyruvate <=> 3-Methyl-2-oxobutanoic acid + L-Alanine (R01215, EC 2.6.1.66). Catalysed by alanine-synthesizing transaminase: PFAS1_03105.
  3-Methyl-2-oxobutanoic acid <=> L-Valine. L-Valine + H2O + NAD+ <=> 3-Methyl-2-oxobutanoic acid + Ammonia + NADH + H+ (R01434, EC 1.4.1.9). Catalysed by leucine dehydrogenase: PFAS1_06540.
  3-Methyl-2-oxobutanoic acid <=> [Dihydrolipoyllysine-residue (2-methylpropanoyl)transferase] S-(2-methylpropanoyl)dihydrolipoyllysine. 3-Methyl-2-oxobutanoic acid + Enzyme N6-(lipoyl)lysine <=> [Dihydrolipoyllysine-residue (2-methylpropanoyl)transferase] S-(2-methylpropanoyl)dihydrolipoyllysine + CO2 (R01701, EC 1.2.4.4). Catalysed by 2-oxoisovalerate dehydrogenase E1 component subunit alpha: PFAS1_06535, PFAS1_27840; 2-oxoisovalerate dehydrogenase E1 component subunit beta: PFAS1_06530, PFAS1_27845.
  2-Oxobutanoate <=> 2-(alpha-Hydroxypropyl)thiamine diphosphate. 2-Oxobutanoate + Thiamin diphosphate <=> 2-(alpha-Hydroxypropyl)thiamine diphosphate + CO2 (R10996, EC 1.2.4.4). Catalysed by 2-oxoisovalerate dehydrogenase E1 component subunit alpha: PFAS1_06535, PFAS1_27840; 2-oxoisovalerate dehydrogenase E1 component subunit beta: PFAS1_06530, PFAS1_27845.
  2-(alpha-Hydroxypropyl)thiamine diphosphate <=> Enzyme N6-(S-propyldihydrolipoyl)lysine. 2-(alpha-Hydroxypropyl)thiamine diphosphate + Enzyme N6-(lipoyl)lysine <=> Enzyme N6-(S-propyldihydrolipoyl)lysine + Thiamin diphosphate (R10997, EC 1.2.4.4). Catalysed by 2-oxoisovalerate dehydrogenase E1 component subunit alpha: PFAS1_06535, PFAS1_27840; 2-oxoisovalerate dehydrogenase E1 component subunit beta: PFAS1_06530, PFAS1_27845.
  (S)-3-Methyl-2-oxopentanoic acid <=> L-Isoleucine. L-Isoleucine + NAD+ + H2O <=> (S)-3-Methyl-2-oxopentanoic acid + Ammonia + NADH + H+ (R02196, EC 1.4.1.9). Catalysed by leucine dehydrogenase: PFAS1_06540.
  (S)-3-Methyl-2-oxopentanoic acid <=> [Dihydrolipoyllysine-residue (2-methylpropanoyl)transferase] S-(2-methylbutanoyl)dihydrolipoyllysine. (S)-3-Methyl-2-oxopentanoic acid + Enzyme N6-(lipoyl)lysine <=> [Dihydrolipoyllysine-residue (2-methylpropanoyl)transferase] S-(2-methylbutanoyl)dihydrolipoyllysine + CO2 (R04225, EC 1.2.4.4). Catalysed by 2-oxoisovalerate dehydrogenase E1 component subunit alpha: PFAS1_06535, PFAS1_27840; 2-oxoisovalerate dehydrogenase E1 component subunit beta: PFAS1_06530, PFAS1_27845.
  (S)-2-Methylbutanoyl-CoA <=> [Dihydrolipoyllysine-residue (2-methylpropanoyl)transferase] S-(2-methylbutanoyl)dihydrolipoyllysine. (S)-2-Methylbutanoyl-CoA + Enzyme N6-(dihydrolipoyl)lysine <=> CoA + [Dihydrolipoyllysine-residue (2-methylpropanoyl)transferase] S-(2-methylbutanoyl)dihydrolipoyllysine (R03174, EC 2.3.1.168). Catalysed by 2-oxoisovalerate dehydrogenase E2 component (dihydrolipoyl transacylase): PFAS1_06525, PFAS1_27850.
  D-Fructose <=> D-Fructose 6-phosphate. ATP + D-Fructose <=> ADP + D-Fructose 6-phosphate (R00760, EC 2.7.1.4). Catalysed by fructokinase: PFAS1_26585.
  D-Fructose 1-phosphate <=> Glycerone phosphate. D-Fructose 1-phosphate <=> Glycerone phosphate + D-Glyceraldehyde (R02568, EC 4.1.2.13). Catalysed by fructose-bisphosphate aldolase, class II: PFAS1_13380.
  D-Fructose 1-phosphate <=> D-Fructose 1,6-bisphosphate. ATP + D-Fructose 1-phosphate <=> ADP + D-Fructose 1,6-bisphosphate (R13203, EC 2.7.1.56). Catalysed by 1-phosphofructokinase: PFAS1_07220.
  D-Fructose <=> D-Fructose 1-phosphate. Protein N(pi)-phospho-L-histidine + D-Fructose <=> Protein histidine + D-Fructose 1-phosphate (R03232, EC 2.7.1.202). Catalysed by fructose PTS system EIIBC or EIIC component: PFAS1_07215.
  alpha-D-Glucose <=> beta-D-Glucose (R01602, EC 5.1.3.3). Catalysed by aldose 1-epimerase: PFAS1_02320.
  beta-D-Glucose <=> beta-D-Glucose 6-phosphate. ATP + beta-D-Glucose <=> ADP + beta-D-Glucose 6-phosphate (R01600, EC 2.7.1.2). Catalysed by glucokinase: PFAS1_04815.
  CTP <=> CMP. CTP + H2O <=> CMP + Diphosphate (R00515, EC 3.6.1.9, 3.6.1.-). Catalysed by nucleoside triphosphate diphosphatase: PFAS1_03965; nucleoside triphosphate pyrophosphatase: PFAS1_06960.
  CMP <=> Cytosine. CMP + H2O <=> Cytosine + D-Ribose 5-phosphate (R00510, EC 3.2.2.10). Catalysed by pyrimidine/purine-5'-nucleotide nucleosidase: PFAS1_22780.
  CMP <=> Cytidine. CMP + H2O <=> Cytidine + Orthophosphate (R00511, EC 3.1.3.5). Catalysed by 5'-nucleotidase: PFAS1_01795; 5'/3'-nucleotidase: PFAS1_17510.
  Uracil <=> Cytosine. Cytosine + H2O <=> Uracil + Ammonia (R00974, EC 3.5.4.1). Catalysed by cytosine/creatinine deaminase: PFAS1_02490.
  Cytidine <=> Cytosine. Cytidine + Orthophosphate <=> Cytosine + alpha-D-Ribose 1-phosphate (R02296, EC 2.4.2.2). Catalysed by purine/pyrimidine-nucleoside phosphorylase: PFAS1_02950.
  CDP <=> CMP. ATP + CMP <=> ADP + CDP (R00512, EC 2.7.4.25). Catalysed by CMP/dCMP kinase: PFAS1_19900.
  dCTP <=> dUTP. dCTP + H2O <=> dUTP + Ammonia (R02325, EC 3.5.4.13). Catalysed by dCTP deaminase: PFAS1_17735.
  dUDP <=> dUMP. ATP + dUMP <=> ADP + dUDP (R02098, EC 2.7.4.9). Catalysed by dTMP kinase: PFAS1_03560, PFAS1_04575.
  dUTP <=> UTP. UTP + Formate <=> dUTP + CO2 + H2O (R11635, EC 1.1.98.6). Catalysed by ribonucleoside-triphosphate reductase (formate): PFAS1_25060.
  CTP <=> dCTP. CTP + Formate <=> dCTP + CO2 + H2O (R11636, EC 1.1.98.6). Catalysed by ribonucleoside-triphosphate reductase (formate): PFAS1_25060.
  L-Serine <=> D-Serine (R00589, EC 5.1.1.10). Catalysed by amino-acid racemase: PFAS1_25580.
  L-Serine <=> Dehydroalanine. L-Serine <=> Dehydroalanine + H2O (R00590, EC 4.3.1.17). Catalysed by L-serine dehydratase: PFAS1_04885, PFAS1_06500, PFAS1_13490; L-serine/L-threonine ammonia-lyase: PFAS1_00425.
  L-Serine <=> L-Cysteine. L-Serine + Hydrogen sulfide <=> L-Cysteine + H2O (R00891, EC 4.2.1.22). Catalysed by cystathionine beta-synthase: PFAS1_19655.
  L-Serine <=> 5,10-Methylenetetrahydromethanopterin. L-Serine + 5,6,7,8-Tetrahydromethanopterin <=> 5,10-Methylenetetrahydromethanopterin + Glycine + H2O (R09099, EC 2.1.2.1). Catalysed by glycine hydroxymethyltransferase: glyA, PFAS1_14465.
  D-Glycerate <=> 2-Hydroxy-3-oxopropanoate. D-Glycerate + NAD+ <=> 2-Hydroxy-3-oxopropanoate + NADH + H+ (R01745, EC 1.1.1.60). Catalysed by 2-hydroxy-3-oxopropionate reductase: PFAS1_19475.
  D-Glycerate <=> 2-Hydroxy-3-oxopropanoate. D-Glycerate + NADP+ <=> 2-Hydroxy-3-oxopropanoate + NADPH + H+ (R01747, EC 1.1.1.60). Catalysed by 2-hydroxy-3-oxopropionate reductase: PFAS1_19475.
  N-Acetyl-D-glucosamine <=> N-Acetyl-alpha-D-glucosamine 1-phosphate. N-Acetyl-D-glucosamine + ATP <=> N-Acetyl-alpha-D-glucosamine 1-phosphate + ADP (R08968, EC 2.7.1.162, 2.7.1.-). Catalysed by N-acetylmuramate 1-kinase: PFAS1_13995.
  Chitobiose <=> N-Acetyl-D-glucosamine. Chitobiose + H2O <=> 2 N-Acetyl-D-glucosamine (R00022, EC 3.2.1.52). Catalysed by beta-N-acetylhexosaminidase: PFAS1_20985.
  Uroporphyrinogen I <=> Coproporphyrinogen I. Uroporphyrinogen I <=> Coproporphyrinogen I + 4 CO2 (R04972, EC 4.1.1.37). Catalysed by uroporphyrinogen decarboxylase: PFAS1_09080.
  Protoporphyrin <=> Magnesium protoporphyrin. ATP + Protoporphyrin + Magnesium cation + H2O <=> ADP + Orthophosphate + Magnesium protoporphyrin + 2 H+ (R03877, EC 6.6.1.1). Catalysed by magnesium chelatase subunit I: PFAS1_23790.
  Heme <=> Heme O. Heme + H2O + trans,trans-Farnesyl diphosphate <=> Heme O + Diphosphate (R07411, EC 2.5.1.141). Catalysed by heme o synthase: PFAS1_06260, PFAS1_10650.
  Heme O <=> Heme A. Heme O + H2O + 2 Acceptor <=> Heme A + 2 Reduced acceptor (R07412, EC 1.17.99.9). Catalysed by heme a synthase: PFAS1_10645.
  Hydroxyproline <=> L-1-Pyrroline-3-hydroxy-5-carboxylate. Hydroxyproline + NAD+ <=> L-1-Pyrroline-3-hydroxy-5-carboxylate + NADH + H+ (R03291, EC 1.5.1.2). Catalysed by pyrroline-5-carboxylate reductase: PFAS1_13060.
  Hydroxyproline <=> L-1-Pyrroline-3-hydroxy-5-carboxylate. Hydroxyproline + NADP+ <=> L-1-Pyrroline-3-hydroxy-5-carboxylate + NADPH + H+ (R03293, EC 1.5.1.2). Catalysed by pyrroline-5-carboxylate reductase: PFAS1_13060.
  alpha-D-Ribose 1-phosphate <=> D-Ribose 5-phosphate (R01057, EC 5.4.2.2). Catalysed by phosphoglucomutase: PFAS1_26445; phosphomannomutase / phosphoglucomutase: PFAS1_11925, PFAS1_19940.
  UMP <=> UTP. UTP + H2O <=> UMP + Diphosphate (R00662, EC 3.6.1.9, 3.6.1.-). Catalysed by nucleoside triphosphate diphosphatase: PFAS1_03965; nucleoside triphosphate pyrophosphatase: PFAS1_06960; UTP pyrophosphatase: PFAS1_13405.
  UMP <=> Uridine. UMP + H2O <=> Uridine + Orthophosphate (R00963, EC 3.1.3.5). Catalysed by 5'-nucleotidase: PFAS1_01795; 5'/3'-nucleotidase: PFAS1_17510.
  UMP <=> Uracil. UMP + Diphosphate <=> Uracil + 5-Phospho-alpha-D-ribose 1-diphosphate (R00966, EC 2.4.2.9). Catalysed by uracil phosphoribosyltransferase: PFAS1_16325; pyrimidine operon attenuation protein / uracil phosphoribosyltransferase: PFAS1_13100.
  UMP <=> Uracil. UMP + H2O <=> Uracil + D-Ribose 5-phosphate (R12955, EC 3.2.2.10). Catalysed by pyrimidine/purine-5'-nucleotide nucleosidase: PFAS1_22780.
  Riboflavin <=> FMN. FMN + H2O <=> Riboflavin + Orthophosphate (R00548, EC 3.1.3.102). Catalysed by FMN hydrolase / 5-amino-6-(5-phospho-D-ribitylamino)uracil phosphatase: PFAS1_12170.
  Thiamin diphosphate <=> Thiamin monophosphate. Thiamin diphosphate + H2O <=> Thiamin monophosphate + Orthophosphate (R00615, EC 3.6.1.-). Catalysed by ribosome biogenesis GTPase / thiamine phosphate phosphatase: PFAS1_08585.
  Thiamin diphosphate <=> Thiamin triphosphate. Thiamin diphosphate + ADP <=> Thiamin triphosphate + AMP (R11319, EC 2.7.4.3). Catalysed by adenylate kinase: PFAS1_17220.
  Inositol 1-phosphate <=> myo-Inositol. Inositol 1-phosphate + H2O <=> myo-Inositol + Orthophosphate (R01185, EC 3.1.3.25). Catalysed by myo-inositol-1(or 4)-monophosphatase: PFAS1_06100.
  myo-Inositol <=> 2,4,6/3,5-Pentahydroxycyclohexanone. myo-Inositol + NAD+ <=> 2,4,6/3,5-Pentahydroxycyclohexanone + NADH + H+ (R01183, EC 1.1.1.18). Catalysed by myo-inositol 2-dehydrogenase / D-chiro-inositol 1-dehydrogenase: PFAS1_22580.
  2,4,6/3,5-Pentahydroxycyclohexanone <=> 3D-3,5/4-Trihydroxycyclohexane-1,2-dione. 2,4,6/3,5-Pentahydroxycyclohexanone <=> 3D-3,5/4-Trihydroxycyclohexane-1,2-dione + H2O (R02782, EC 4.2.1.44). Catalysed by inosose dehydratase: PFAS1_22555.
  3D-3,5/4-Trihydroxycyclohexane-1,2-dione <=> 5-Deoxy-D-glucuronate. 3D-3,5/4-Trihydroxycyclohexane-1,2-dione + H2O <=> 5-Deoxy-D-glucuronate (R08603, EC 3.7.1.22). Catalysed by 3D-(3,5/4)-trihydroxycyclohexane-1,2-dione acylhydrolase (decyclizing): PFAS1_22575.
  5-Deoxy-D-glucuronate <=> 2-Deoxy-5-keto-D-gluconic acid (R08503, EC 5.3.1.30). Catalysed by 5-deoxy-glucuronate isomerase: PFAS1_22560.
  Triacylated phosphatidyl-myo-inositol dimannoside <=> Triacylated phosphatidyl-myo-inositol trimannoside. GDP-D-mannose + Triacylated phosphatidyl-myo-inositol dimannoside <=> GDP + Triacylated phosphatidyl-myo-inositol trimannoside (R11994, EC 2.4.1.-). Catalysed by alpha-1,6-mannosyltransferase: PFAS1_05080.
  Menaquinone <=> Menaquinol. Menaquinone + H+ + NADH <=> Menaquinol + NAD+ (R02964, EC 1.6.5.2). Catalysed by NAD(P)H dehydrogenase (quinone): PFAS1_00495; NAD(P)H dehydrogenase (quinone): PFAS1_04030, PFAS1_20320.
  4-Hydroxybenzoate <=> 3,4-Dihydroxybenzoate. 4-Hydroxybenzoate + Oxygen + NADPH + H+ <=> 3,4-Dihydroxybenzoate + NADP+ + H2O (R01298, EC 1.14.13.2). Catalysed by p-hydroxybenzoate 3-monooxygenase: PFAS1_05320.
  2-Polyprenyl-6-methoxyphenol <=> 2-Polyprenyl-6-methoxy-1,4-benzoquinone. 2-Polyprenyl-6-methoxyphenol + Oxygen <=> 2-Polyprenyl-6-methoxy-1,4-benzoquinone + H2O (R08773, EC 1.14.13.-). Catalysed by 2-octaprenyl-6-methoxyphenol hydroxylase: PFAS1_12485.
  2-Polyprenyl-6-methoxy-1,4-benzoquinone <=> 2-Polyprenyl-3-methyl-6-methoxy-1,4-benzoquinone. 2-Polyprenyl-6-methoxy-1,4-benzoquinone + S-Adenosyl-L-methionine <=> 2-Polyprenyl-3-methyl-6-methoxy-1,4-benzoquinone + S-Adenosyl-L-homocysteine (R08774). Catalysed by demethylmenaquinone methyltransferase / 2-methoxy-6-polyprenyl-1,4-benzoquinol methylase: PFAS1_09225.
  2-Polyprenyl-3-methyl-6-methoxy-1,4-benzoquinone <=> 2-Polyprenyl-3-methyl-5-hydroxy-6-methoxy-1,4-benzoquinone. 2-Polyprenyl-3-methyl-6-methoxy-1,4-benzoquinone + Reduced acceptor + Oxygen <=> 2-Polyprenyl-3-methyl-5-hydroxy-6-methoxy-1,4-benzoquinone + Acceptor + H2O (R08775, EC 1.14.13.-). Catalysed by 3-demethoxyubiquinol 3-hydroxylase: PFAS1_00645, PFAS1_14100.
  Links Ubiquinol and Ubiquinone. 2 Ubiquinol + Oxygen + 4 H+ <=> 2 Ubiquinone + 2 H2O + 4 H+ (R11325, EC 7.1.1.7). Catalysed by cytochrome bd ubiquinol oxidase subunit I: PFAS1_15270, PFAS1_22010; cytochrome bd ubiquinol oxidase subunit II: PFAS1_15275, PFAS1_22005.
  Links Ubiquinol and Ubiquinone. 2 Ubiquinol + Oxygen + 8 H+ <=> 2 Ubiquinone + 2 H2O + 8 H+ (R11335, EC 7.1.1.3). Catalysed by cytochrome o ubiquinol oxidase subunit II: PFAS1_06280; cytochrome o ubiquinol oxidase subunit I: PFAS1_06275.
  Carboxynorspermidine <=> Norspermidine. Carboxynorspermidine <=> Norspermidine + CO2 (R09082, EC 4.1.1.96). Catalysed by carboxynorspermidine decarboxylase: PFAS1_26160.
  meso-2,6-Diaminoheptanedioate <=> UDP-N-acetylmuramoyl-L-alanyl-gamma-D-glutamyl-meso-2,6-diaminopimelate. ATP + UDP-N-acetylmuramoyl-L-alanyl-D-glutamate + meso-2,6-Diaminoheptanedioate <=> ADP + Orthophosphate + UDP-N-acetylmuramoyl-L-alanyl-gamma-D-glutamyl-meso-2,6-diaminopimelate (R02788, EC 6.3.2.13). Catalysed by UDP-N-acetylmuramoyl-L-alanyl-D-glutamate--2,6-diaminopimelate ligase: PFAS1_16610.
  UDP-N-acetylmuramoyl-L-alanyl-gamma-D-glutamyl-meso-2,6-diaminopimelate <=> UDP-N-acetylmuramoyl-L-alanyl-D-glutamyl-6-carboxy-L-lysyl-D-alanyl-D-alanine. ATP + UDP-N-acetylmuramoyl-L-alanyl-gamma-D-glutamyl-meso-2,6-diaminopimelate + D-Alanyl-D-alanine <=> ADP + Orthophosphate + UDP-N-acetylmuramoyl-L-alanyl-D-glutamyl-6-carboxy-L-lysyl-D-alanyl-D-alanine (R04617, EC 6.3.2.10). Catalysed by UDP-N-acetylmuramoyl-tripeptide--D-alanyl-D-alanine ligase: PFAS1_16615.
  UDP-N-acetylmuramoyl-L-alanyl-D-glutamyl-6-carboxy-L-lysyl-D-alanyl-D-alanine <=> Undecaprenyl-diphospho-N-acetylmuramoyl-L-alanyl-D-glutamyl-meso-2,6-diaminopimeloyl-D-alanyl-D-alanine. UDP-N-acetylmuramoyl-L-alanyl-D-glutamyl-6-carboxy-L-lysyl-D-alanyl-D-alanine + di-trans,poly-cis-Undecaprenyl phosphate <=> UMP + Undecaprenyl-diphospho-N-acetylmuramoyl-L-alanyl-D-glutamyl-meso-2,6-diaminopimeloyl-D-alanyl-D-alanine (R05630, EC 2.7.8.13). Catalysed by phospho-N-acetylmuramoyl-pentapeptide-transferase: PFAS1_16620.
  Undecaprenyl-diphospho-N-acetylmuramoyl-L-alanyl-D-glutamyl-meso-2,6-diaminopimeloyl-D-alanyl-D-alanine <=> Undecaprenyl-diphospho-N-acetylmuramoyl-(N-acetylglucosamine)-L-alanyl-D-glutamyl-meso-2,6-diaminopimeloyl-D-alanyl-D-alanine. Undecaprenyl-diphospho-N-acetylmuramoyl-L-alanyl-D-glutamyl-meso-2,6-diaminopimeloyl-D-alanyl-D-alanine + UDP-N-acetyl-alpha-D-glucosamine <=> Undecaprenyl-diphospho-N-acetylmuramoyl-(N-acetylglucosamine)-L-alanyl-D-glutamyl-meso-2,6-diaminopimeloyl-D-alanyl-D-alanine + UDP (R05032, EC 2.4.1.227). Catalysed by UDP-N-acetylglucosamine--N-acetylmuramyl-(pentapeptide) pyrophosphoryl-undecaprenol N-acetylglucosamine transferase: PFAS1_16635.
  UDP-glucose <=> D-Glucose 1-phosphate. UDP-glucose + H2O <=> UMP + D-Glucose 1-phosphate (R00287, EC 3.6.1.9). Catalysed by nucleoside triphosphate diphosphatase: PFAS1_03965.
  Sucrose <=> D-Glucose + D-Fructose. Sucrose + H2O <=> D-Fructose + D-Glucose (R00801, EC 3.2.1.26). Catalysed by beta-fructofuranosidase: PFAS1_28555.
  alpha,alpha'-Trehalose 6-phosphate <=> D-Glucose. H2O + alpha,alpha'-Trehalose 6-phosphate <=> D-Glucose + D-Glucose 6-phosphate (R00837, EC 3.2.1.93). Catalysed by trehalose-6-phosphate hydrolase: PFAS1_05915.
  Cellobiose <=> D-Glucose. Cellobiose + H2O <=> 2 D-Glucose (R00306, EC 3.2.1.21). Catalysed by beta-glucosidase: PFAS1_18145.
  Cellodextrin <=> Cellobiose. Cellodextrin + (n-2) H2O <=> (n-2) D-Glucose + Cellobiose (R02887, EC 3.2.1.21). Catalysed by beta-glucosidase: PFAS1_18145.
  beta-D-Glucoside <=> D-Glucose. beta-D-Glucoside + H2O <=> D-Glucose + ROH (R03527, EC 3.2.1.21). Catalysed by beta-glucosidase: PFAS1_18145.
  D-Glucarate <=> 5-Dehydro-4-deoxy-D-glucarate. D-Glucarate <=> 5-Dehydro-4-deoxy-D-glucarate + H2O (R02752, EC 4.2.1.40). Catalysed by glucarate dehydratase: PFAS1_00830, PFAS1_02280.
  5-Dehydro-4-deoxy-D-glucarate <=> 2,5-Dioxopentanoate. 5-Dehydro-4-deoxy-D-glucarate <=> 2,5-Dioxopentanoate + H2O + CO2 (R02279, EC 4.2.1.41). Catalysed by 5-dehydro-4-deoxyglucarate dehydratase: PFAS1_07030.
  2,5-Dioxopentanoate <=> 2-Oxoglutarate. 2,5-Dioxopentanoate + NAD+ + H2O <=> 2-Oxoglutarate + NADH + H+ (R11768, EC 1.2.1.-). Catalysed by alpha-ketoglutaric semialdehyde dehydrogenase: PFAS1_07025.
  D-Glucarate <=> 2-Dehydro-3-deoxy-D-glucarate. D-Glucarate <=> 2-Dehydro-3-deoxy-D-glucarate + H2O (R08056, EC 4.2.1.40). Catalysed by glucarate dehydratase: PFAS1_00830, PFAS1_02280.
  L-Arabinonate <=> 2-Dehydro-3-deoxy-L-arabinonate. L-Arabinonate <=> 2-Dehydro-3-deoxy-L-arabinonate + H2O (R02522, EC 4.2.1.25). Catalysed by L-arabonate dehydrase: PFAS1_25435.
  O-Succinyl-L-homoserine <=> L-Homocysteine. O-Succinyl-L-homoserine + Hydrogen sulfide <=> L-Homocysteine + Succinate (R01288, EC 2.5.1.-). Catalysed by O-succinylhomoserine sulfhydrylase: PFAS1_21365.
  Toluate <=> cis-1,2-Dihydroxy-4-methylcyclohexa-3,5-diene-1-carboxylate. Toluate + Oxygen + NADPH + H+ <=> cis-1,2-Dihydroxy-4-methylcyclohexa-3,5-diene-1-carboxylate + NADP+ (R05291, EC 1.14.12.-). Catalysed by benzoate/toluate 1,2-dioxygenase subunit alpha: PFAS1_22845; benzoate/toluate 1,2-dioxygenase subunit beta: PFAS1_22850; benzoate/toluate 1,2-dioxygenase reductase component: PFAS1_22855.
  cis-1,2-Dihydroxy-4-methylcyclohexa-3,5-diene-1-carboxylate <=> 4-Methylcatechol. cis-1,2-Dihydroxy-4-methylcyclohexa-3,5-diene-1-carboxylate + NADP+ <=> 4-Methylcatechol + CO2 + NADPH + H+ (R05293, EC 1.3.1.67). Catalysed by dihydroxycyclohexadiene carboxylate dehydrogenase: benD.
  L-Tryptophan <=> (Indol-3-yl)acetamide. L-Tryptophan + Oxygen <=> (Indol-3-yl)acetamide + CO2 + H2O (R00679, EC 1.13.12.3). Catalysed by tryptophan 2-monooxygenase: PFAS1_16505, PFAS1_24260.
  (Indol-3-yl)acetamide <=> Indole-3-acetate. (Indol-3-yl)acetamide + H2O <=> Indole-3-acetate + Ammonia (R03096, EC 3.5.1.4, 3.5.1.-). Catalysed by amidase: PFAS1_00805, PFAS1_24115; indoleacetamide hydrolase: PFAS1_24255.
  (Indol-3-yl)acetamide <=> 3-Indoleacetonitrile. (Indol-3-yl)acetamide <=> 3-Indoleacetonitrile + H2O (R04020, EC 4.2.1.84). Catalysed by nitrile hydratase subunit alpha: PFAS1_24110; nitrile hydratase subunit beta: PFAS1_24105.

This pathway is Metabolic pathways - Pseudomonas frederiksbergensis.
KEGG pathway pfk01100
